SRR9275076.asm1 (Gibbons-Lab/2021_microbiome_course_data): Central Metabolism
Organism: an organism or community that the file does not name
3 reactions and 4 genes.
The model file names no subsystems; reactions are grouped by the subsystem or pathway that their identifiers have in BiGG, VMH, KEGG or MetaCyc, so a group may be only a fragment of its pathway.

- 3-Hydroxypropanal + H+ + Nicotinamide adenine dinucleotide - reduced ⇌ 1,3-Propanediol + Nicotinamide adenine dinucleotide in the cytosol. 1,3-propanediol dehydrogenase (EC 1.1.1.202), encoded by k141_37_426.
- 2 H+ [periplasm] + Menaquinone 8 [cytosol] + Succinate [cytosol] → Fumarate [cytosol] + 2 H+ [cytosol] + Menaquinol 8 [cytosol]. Fumarate reductase / succinate dehydrogenase (irreversible) (periplasmic, membrane potential dissipating), encoded by k141_11_34 and k141_11_35.
- ATP + Phosphate + Pyruvate → AMP + H+ + Phosphoenolpyruvate + Diphosphate in the cytosol. Pyruvate,phosphate dikinase. (EC 2.7.9.1), encoded by k141_37_200.

Genes: k141_37_426, k141_11_34, k141_11_35, k141_37_200